Sulfur metabolism in an organism or community that the file does not name
Subsystem of Caulo (uditakankananonononono/mega27-02-virtual-cell), a genome-scale metabolic model of an organism or community that the file does not name. It holds 3 reactions and 5 genes.
The model file names no subsystems; reactions are grouped by the subsystem or pathway that their identifiers have in BiGG, VMH, KEGG or MetaCyc, so a group may be only a fragment of its pathway.

- Aminoacetaldehyde + H2O + NAD+ ⇌ Glycine + 2 H+ + NADH in the cytosol. Aminoacetaldehyde oxidation, encoded by CCNA_00424.
- Adenosine 5'-phosphosulfate + Reduced thioredoxin → AMP + 2 H+ + Sulfite + Oxidized thioredoxin in the cytosol. Adenosine 5'-phosphosulfate reductase; (EC 1.8.4.10), encoded by CCNA_00109 or CCNA_01179 or CCNA_03653.
- Adenosine 5'-phosphosulfate + Glutaredoxin (reduced) → AMP + Glutaredoxin (oxidized) + 2 H+ + Sulfite in the cytosol. Adenosine 5  phosphosulfate reductase, encoded by CCNA_00872.

Genes: CCNA_00424, CCNA_00109, CCNA_01179, CCNA_03653, CCNA_00872